One subsystem of Prevotella_stercorea_DSM_18206 (opencobra/cobratoolbox), a genome-scale metabolic model of Leyella stercorea DSM 18206: 5 reactions and 6 genes.

reaction | equation | compartment | EC | gene rule | PMID
arginine decarboxylase | proton + L-argininium(1+) → carbon dioxide + agmatinium(2+) | cytosol | 4.1.1.19 | g.23116.CDS.2124 | -
Agmantine deiminase | Water + agmatinium(2+) → Ammonium + N-Carbamoylputrescine | cytosol | - | g.23116.CDS.901 | -
N-Carbamoylputrescine amidase | 2 proton + Water + N-Carbamoylputrescine → carbon dioxide + Ammonium + Putrescine | cytosol | - | g.23116.CDS.46 | -
L-erythro-4-Hydroxyglutamate:2-oxoglutarate aminotransferase | 2-Oxoglutarate + erythro-4-hydroxy-L-glutamate(1-) → L-glutamate(1-) + 4-hydroxy-2-oxoglutarate(2-) | cytosol | 2.6.1.23 | g.23116.CDS.1173 or g.23116.CDS.2362 | -
methylthioadenosine nucleosidase | Water + 5-Methylthioadenosine → Adenine + 5-Methylthio-D-ribose | cytosol | 3.2.2.16, 3.2.2.9 | g.23116.CDS.1282 and g.23116.CDS.1282 | -

Subsystem: Arginine and Proline Metabolism